Lactobacillus reuteri strain LR0 (Tjmoutinho/Lactobacillus): Folate biosynthesis
Organism: Limosilactobacillus reuteri
10 reactions and 6 genes.
The model file names no subsystems; reactions are grouped by the subsystem or pathway that their identifiers have in BiGG, VMH, KEGG or MetaCyc, so a group may be only a fragment of its pathway.

- Dihydroneopterin <-> Glycolaldehyde + 6-hydroxymethyl dihydropterin in the cytosol. 2-amino-4-hydroxy-6-(D-erythro-1,2,3-trihydroxypropyl)-7,8-dihydropteridine glycolaldehyde-lyase (EC 4.1.2.25), encoded by 1598_._311_._peg_._1324.
- ATP + 6-hydroxymethyl dihydropterin <-> AMP + H+ + 2-Amino-4-hydroxy-6-hydroxymethyl-7-8-dihydropteridinediphosphate in the cytosol. ATP:2-amino-4-hydroxy-6-hydroxymethyl-7,8-dihydropteridine 6'-pyrophosphotransferase (EC 2.7.6.3), encoded by 1598_._311_._peg_._1323.
- ABEE + 2-Amino-4-hydroxy-6-hydroxymethyl-7-8-dihydropteridinediphosphate -> PPi + H+ + Dihydropteroate in the cytosol. 2-amino-4-hydroxy-6-hydroxymethyl-7,8-dihydropteridine-diphosphate:4-aminobenzoate 2-amino-4-hydroxydihydropteridine-6-methenyltransferase (EC 2.5.1.15), encoded by 1598_._311_._peg_._1319.
- ABEE + 6-hydroxymethyl dihydropterin <-> H2O + Dihydropteroate in the cytosol. 2-amino-4-hydroxy-6-hydroxymethyl-7,8-dihydropteridine:4-aminobenzoate 2-amino-4-hydroxydihydropteridine-6-methenyltransferase (EC 2.5.1.15), encoded by 1598_._311_._peg_._1319.
- ATP + L-Glutamate + Dihydropteroate -> ADP + Phosphate + H+ + Dihydrofolate in the cytosol. 7,8-dihydropteroate:L-glutamate ligase (ADP-forming) (EC 6.3.2.12, 6.3.2.17), encoded by (1598_._311_._peg_._1321 or 1598_._311_._peg_._775) and (1598_._311_._peg_._1321 or 1598_._311_._peg_._775).
- H2O + GTP -> Formamidopyrimidine nucleoside triphosphate in the cytosol. GTP 8,9-hydrolase (EC 3.5.4.16), encoded by 1598_._311_._peg_._1322.
- H2O + Formamidopyrimidine nucleoside triphosphate <-> Formate + H+ + 2,5-Diaminopyrimidine nucleoside triphosphate in the cytosol. formamidopyrimidine nucleoside triphosphate amidohydrolase (EC 3.5.4.16), encoded by 1598_._311_._peg_._1322.
- 2,5-Diaminopyrimidine nucleoside triphosphate <-> 2,5-Diamino-6-(5'-triphosphoryl-3',4'-trihydroxy-2'-oxopentyl)- amino-4-oxopyrimidine in the cytosol. 2,5-Diaminopyrimidine nucleoside triphosphate mutase (EC 3.5.4.16), encoded by 1598_._311_._peg_._1322.
- 2,5-Diamino-6-(5'-triphosphoryl-3',4'-trihydroxy-2'-oxopentyl)- amino-4-oxopyrimidine -> H2O + 7,8-Dihydroneopterin 3'-triphosphate in the cytosol. 2-Amino-4-hydroxy-6-(erythro-1,2,3-trihydroxypropyl) dihydropteridine triphosphate hydrolase (EC 3.5.4.16), encoded by 1598_._311_._peg_._1322.
- ATP + L-Glutamate + Tetrahydrofolate -> ADP + Phosphate + H+ + THF-L-glutamate in the cytosol. Tetrahydrofolate:L-glutamate gamma-ligase (ADP-forming) (EC 6.3.2.17), encoded by (1598_._311_._peg_._1321 or 1598_._311_._peg_._775) and (1598_._311_._peg_._1321 or 1598_._311_._peg_._775).

Genes: 1598_._311_._peg_._1319, 1598_._311_._peg_._1324, 1598_._311_._peg_._1322, 1598_._311_._peg_._1323, 1598_._311_._peg_._1321, 1598_._311_._peg_._775